One subsystem of AGORA 1.03 Slackia exigua ATCC 700122, a genome-scale metabolic model of Slackia exigua ATCC 700122: 6 reactions and 6 genes.

1. 4-Hydroxy-L-threonine synthase, EC 4.2.3, 4.2.3.1
   H2O + O-Phospho-4-hydroxy-L-threonine → 4-Hydroxy-L-threonine + phosphate  (cytosol)
   Genes: g.2778.peg.1802

2. Erythrose 4-phosphate dehydrogenase, EC 1.2.1.72
   D-Erythrose 4-phosphate + H2O + NAD+ ⇌ 4-Phospho-D-erythronate + 2 H+ + NADH  (cytosol)
   Genes: 649764.3.peg.113

3. Pyridoxine biosynthesis glutamine amidotransferase
   Glyceraldehyde 3-phosphate + L-glutamine + D-ribulose 5-phosphate(2-) → L-glutamate(1-) + 3 H2O + H+ + phosphate + Pyridoxal 5-phosphate  (cytosol)
   Genes: 649764.3.peg.1320

4. Pyridoxamine Kinase, EC 2.7.1.35
   ATP + Pyridoxamine → ADP + H+ + Pyridoxamine 5-phosphate  (cytosol)
   Genes: g.2778.peg.198 or g.2778.peg.1640

5. Pyridoxal Kinase, EC 2.7.1.35
   ATP + Pyridoxal → ADP + H+ + Pyridoxal 5-phosphate  (cytosol)
   Genes: 649764.3.peg.1197

6. Pyridoxine Kinase, EC 2.7.1.35
   ATP + Pyridoxine → ADP + H+ + Pyridoxine 5-phosphate  (cytosol)
   Genes: g.2778.peg.198 or g.2778.peg.1640

Genes: g.2778.peg.1802, 649764.3.peg.113, 649764.3.peg.1320, g.2778.peg.198, g.2778.peg.1640, 649764.3.peg.1197

Subsystem: Vitamin B6 metabolism